4 hydroxyphenylacetate catabolism in Alistipes shahii WAL 8301
Subsystem of EMBL GEMs Alistipes shahii WAL 8301, a genome-scale metabolic model of Alistipes shahii WAL 8301. It holds 3 reactions and 2 genes.
The model file names no subsystems; reactions are grouped by the subsystem or pathway that their identifiers have in BiGG, VMH, KEGG or MetaCyc, so a group may be only a fragment of its pathway.

- O2 + 3-4-Dihydroxyphenylacetate -> H+ + 2-Hydroxy-5-carboxymethylmuconate-Semialdehyde in the cytosol. 3 4 dihydroxyphenylacetate 2 3 dioxygenase (EC 1.13.11.15), encoded by NQ492_RS15790 [WP_015546201_1].
- H2O + NAD+ + 2-Hydroxy-5-carboxymethylmuconate-Semialdehyde -> 2 H+ + NADH + 5-Carboxymethyl-2-hydroxymuconate in the cytosol. 4 carboxy 2 hydroxymuconate 6 semialdehyde dehydrogenase (EC 1.2.1.60), no gene assigned.
- H+ + 5-Carboxy-2-oxohept-3-enedioate -> CO2 + 2-Hydroxyhepta-2-4-dienedioate in the cytosol. 5 carboxy 2 oxohept 3 enedioate decarboxylation, encoded by NQ492_RS07130 [WP_015546974_1].

Genes: NQ492_RS15790, NQ492_RS07130